AGORA2 Staphylococcus aureus M1061: Terpenoid backbone biosynthesis
Organism: Staphylococcus aureus M1061
8 reactions and 5 genes.

reaction | equation | compartment | EC | gene rule | PMID
DXPS: 1-deoxy-D-xylulose 5-phosphate synthase | Glyceraldehyde 3-phosphate + H+ + Pyruvate -> CO2 + 1-deoxy-D-xylulose 5-phosphate | cytosol | 4.1.3.37 | - | -
GGTT: geranylgeranyltranstransferase | 2-trans,6-trans,10-trans-geranylgeranyl diphosphate(3-) + Isopentenyl diphosphate -> all-trans-Pentaprenyl diphosphate + Diphosphate | cytosol | 2.5.1.81 | WUW_RS14390 or WUW_RS14400 | -
PPTT: trans-pentaprenyltranstransferase | Isopentenyl diphosphate + all-trans-Pentaprenyl diphosphate -> all-trans-Hexaprenyl diphosphate + Diphosphate | cytosol | 2.5.1.90 | WUW_RS14390 or WUW_RS14400 | -
HEXTT: trans-hexaprenyltranstransferase | all-trans-Hexaprenyl diphosphate + Isopentenyl diphosphate -> all-trans-Heptaprenyl diphosphate + Diphosphate | cytosol | 2.5.1.30 | WUW_RS14400 and WUW_RS14390 | -
HETT: all-trans-Heptaprenyltransferase | all-trans-Heptaprenyl diphosphate + Isopentenyl diphosphate -> all-trans-Octaprenyl diphosphate + Diphosphate | cytosol | 2.5.1.90 | - | -
MEPCT: 2-C-methyl-D-erythritol 4-phosphate cytidylyltransferase | 2-C-methyl-D-erythritol 4-phosphate + CTP + H+ -> 4-(cytidine 5-diphospho)-2-C-methyl-D-erythritol + Diphosphate | cytosol | 2.7.7.60 | WUW_RS07940 or WUW_RS07960 | -
CDPMEK: 4-(cytidine 5-diphospho)-2-C-methyl-D-erythritol kinase | 4-(cytidine 5-diphospho)-2-C-methyl-D-erythritol + ATP -> 2-phospho-4-(cytidine 5-diphospho)-2-C-methyl-D-erythritol + ADP + H+ | cytosol | 2.7.1.148 | WUW_RS09015 | -
PREN: prenyl transferase | Farnesyl diphosphate + 4 Isopentenyl diphosphate -> all-trans-Heptaprenyl diphosphate + 4 Diphosphate | cytosol | 2.5.1.30 | - | -

Genes: WUW_RS09015, WUW_RS14390, WUW_RS14400, WUW_RS07940, WUW_RS07960